AGORA2 Aggregatibacter aphrophilus W10433, a genome-scale metabolic model of Aggregatibacter aphrophilus W10433: subsystems with one or two reactions

Benzoate degradation
- 2-Hydroxymuconate ⇌ 4-Oxalocrotonate in the cytosol. 4-oxalocrotonate tautomerase (EC 5.3.2.6), encoded by Aggregatibacter_aphrophilus_W10433__.RAST.CDS.157.

Pentose and glucuronate interconversions
- D-ribulose 5-phosphate(2-) ⇌ D-Arabinose 5-phosphate in the cytosol. arabinose-5-phosphate isomerase (EC 5.3.1.13), encoded by Aggregatibacter_aphrophilus_W10433__.RAST.CDS.1657.

Fatty acid oxidation
- acyl carrier protein + Acetyl-CoA ⇌ Acetyl-ACP + CoA in the cytosol. Acetyl Coenzyme A Acp Transacylase (EC 2.3.1.38), encoded by Aggregatibacter_aphrophilus_W10433__.RAST.CDS.47 and unknown gene.
- acyl carrier protein + Malonyl-CoA ⇌ CoA + Malonyl-[acyl-carrier protein] in the cytosol. Malonyl Coenzyme A-Acp Transacylase (EC 2.3.1.85), encoded by Aggregatibacter_aphrophilus_W10433__.RAST.CDS.46.

Nucleotide sugar metabolism
- dTTP + D-Glucose 1-phosphate + H+ → dTDP-glucose(2-) + Diphosphate in the cytosol. Glucose-1-Phosphate Thymidylyltransferase (EC 2.7.7.24), no gene assigned.
- dTDP-glucose(2-) → dTDP-4-dehydro-6-deoxy-alpha-D-glucose(2-) + H2O in the cytosol. DTDPglucose 4, 6-Dehydratase (EC 4.2.1.46), encoded by Aggregatibacter_aphrophilus_W10433__.RAST.CDS.1507.

Urea cycle
- L-Glutamate 5-semialdehyde → 1-Pyrroline-5-carboxylate + H2O + H+ in the cytosol. L-Glutamate 5-Semialdehyde Dehydratase (Spontaneous), no gene assigned.
- Carbamoyl phosphate + Ornithine ⇌ L-citrulline + H+ + phosphate in the cytosol. ornithine carbamoyltransferase (EC 2.1.3.3), encoded by Aggregatibacter_aphrophilus_W10433__.RAST.CDS.670.

tRNA Charging
- L-Glutamyl-tRNA(Glu) + H+ + NADPH → L-Glutamate 1-semialdehyde + NADP+ + tRNA (Glu) in the cytosol. glutamyl-tRNA reductase (EC 1.2.1.70), encoded by Aggregatibacter_aphrophilus_W10433__.RAST.CDS.1346.
- ATP + L-glutamate + tRNA (Glu) → AMP + L-Glutamyl-tRNA(Glu) + Diphosphate in the cytosol. Glutamyl-tRNA synthetase (EC 6.1.1.17), encoded by Aggregatibacter_aphrophilus_W10433__.RAST.CDS.993.

Miscellaneous
- CO2 + H2O ⇌ H+ + Bicarbonate in the cytosol. Carboxylic Acid Dissociation (EC 4.2.1.1), encoded by Aggregatibacter_aphrophilus_W10433__.RAST.CDS.1568.

Nitrogen metabolism
- Menaquinol 8 [cytosol] + 2 Nitric oxide [periplasm] ⇌ H2O [periplasm] + Menaquinone 8 [cytosol] + Nitrous oxide [periplasm]. Nitrous-oxide:(acceptor) oxidoreductase (NO-forming), periplasmatic, no gene assigned.

Unassigned
- H+ + Oxaloacetate → CO2 + Pyruvate in the cytosol. Oxaloacetate Decarboxylase (EC 1.1.1.38, 1.1.1.40, 4.1.1.-, 4.1.1.3), encoded by Aggregatibacter_aphrophilus_W10433__.RAST.CDS.1673 or Aggregatibacter_aphrophilus_W10433__.RAST.CDS.1674 or Aggregatibacter_aphrophilus_W10433__.RAST.CDS.1675.
- ATP + D-glycerate → 3-Phospho-D-glycerate + ADP + H+ in the cytosol. ATP:(R)-Glycerate 3-Phosphotransferase Ec:2.7.1.31, encoded by Aggregatibacter_aphrophilus_W10433__.RAST.CDS.2249.

Oxidative phosphorylation
- H2O + Diphosphate → H+ + 2 phosphate in the cytosol. Inorganic Diphosphatase (EC 3.6.1.1), encoded by Aggregatibacter_aphrophilus_W10433__.RAST.CDS.112.

Others
- NADP+ + Protein dithiol ⇌ H+ + NADPH + Protein disulfide in the cytosol. NADPH protein-disulfide oxidoreductase, encoded by Aggregatibacter_aphrophilus_W10433__.RAST.CDS.2203.
- H2O + Peptide-L-methionine + Oxidized thioredoxin ⇌ Peptide-L-methionine (R)-S-oxide + Reduced thioredoxin in the cytosol. Peptide-methionine thioredoxin-disulfide S-oxidoreductase, encoded by Aggregatibacter_aphrophilus_W10433__.RAST.CDS.1567.

Plant polysaccharide degradation
- H2O + Raffinose → D-Galactose + Sucrose in the cytosol. Raffinose galactohydrolase (EC 3.2.1.22), no gene assigned.
- H2O + Sucrose → D-Fructose + D-glucose in the cytosol. sucrose hydrolyzing enzyme (EC 3.2.1.26), no gene assigned.

Lipoate metabolism
- ATP + Lipoate ⇌ lipoyl-AMP(1-) + Diphosphate in the cytosol. RE1944 (EC 2.3.1.65), encoded by Aggregatibacter_aphrophilus_W10433__.RAST.CDS.881.

Selenoamino acid metabolism
- ATP + H2O + Selenide → AMP + phosphate + Selenophosphate in the cytosol. Selenophosphate Synthase (EC 2.7.9.3), encoded by Aggregatibacter_aphrophilus_W10433__.RAST.CDS.1807 or Aggregatibacter_aphrophilus_W10433__.RAST.CDS.1806.

ROS detoxification
- 2 H+ + 2 superoxide → Hydrogen peroxide + O2 in the cytosol. Superoxide Dismutase (EC 1.15.1.1), encoded by Aggregatibacter_aphrophilus_W10433__.RAST.CDS.937 or Aggregatibacter_aphrophilus_W10433__.RAST.CDS.971.
- Hydrogen peroxide + Reduced thioredoxin → 2 H2O + Oxidized thioredoxin in the cytosol. hydrogen peroxide reductase (thioredoxin) (EC 1.11.1.7), encoded by Aggregatibacter_aphrophilus_W10433__.RAST.CDS.2207.

Drug metabolism
- 2 H+ [periplasm] + NADH [cytosol] + NADP+ [cytosol] → 2 H+ [cytosol] + NAD+ [cytosol] + NADPH [cytosol]. NAD(P) transhydrogenase, periplasmatic (EC 1.6.1.1), no gene assigned.